Results_151006_Aerobic_0.25_iMM904_NADcorrected_1127_FTHFLm_Rintala_Aerobic_g_m_n_c (tlawrence3/Tasmanian-Devil): Glycine and Serine Metabolism
Organism: Saccharomyces cerevisiae S288C
7 reactions and 11 genes.
The model file names no subsystems; reactions are grouped by the subsystem or pathway that their identifiers have in BiGG, VMH, KEGG or MetaCyc, so a group may be only a fragment of its pathway.

1. Alanine glyoxylate aminotransferase  irreversible (R_AGTi), EC 2.6.1.44
   L_Alanine + Glyoxylate -> Glycine + Pyruvate  (cytosol)
   Genes: AGX1

2. Glycine hydroxymethyltransferase, reversible (R_GHMT2r), EC 2.1.2.1
   L_Serine + 5 6 7 8 Tetrahydrofolate <-> Glycine + 5 10 Methylenetetrahydrofolate  (cytosol)
   Genes: SHM2

3. Glycine cleavage system  mitochondrial (R_GLYCLm), EC 1.4.4.2, 1.8.1.4, 2.1.2.10
   Glycine + 5 6 7 8 Tetrahydrofolate -> CO2 + 5 10 Methylenetetrahydrofolate  (mitochondrion)
   Genes: GCV1 and GCV2 and GCV3 and LPD1

4. Homoserine dehydrogenase  NADH   irreversible (R_HSDxi), EC 1.1.1.3
   L Aspartate 4 semialdehyde -> L_Homoserine  (cytosol)
   Genes: HOM6

5. Phosphoglycerate dehydrogenase (R_PGCD), EC 1.1.1.95
   3 Phospho D glycerate -> 3_Phosphohydroxypyruvate  (cytosol)
   Genes: SER3 or SER33

6. Phosphoserine transaminase (R_PSERT), EC 2.6.1.52
   3_Phosphohydroxypyruvate + L_Glutamate -> 2_Oxoglutarate + O Phospho L serine  (cytosol)
   Genes: SER1

7. Phosphoserine phosphatase (L-serine) (R_PSP_L), EC 3.1.3.3
   O Phospho L serine -> L_Serine  (cytosol)
   Genes: SER2